Folate biosynthesis in Acidaminococcus intestini (metagenomic species pangenome msp_0221)
Subsystem of Gut microbiome atlas model msp_0221, a genome-scale metabolic model of Acidaminococcus intestini (metagenomic species pangenome msp_0221). It holds 13 reactions.
The model file names no subsystems; reactions are grouped by the subsystem or pathway that their identifiers have in BiGG, VMH, KEGG or MetaCyc, so a group may be only a fragment of its pathway.

- H2O + GTP -> Formamidopyrimidine nucleoside triphosphate in the cytosol. GTP 7,8-8,9-dihydrolase (EC 3.5.4.16), no gene assigned.
- H2O + Formamidopyrimidine nucleoside triphosphate <-> Formate + H+ + 2,5-Diaminopyrimidine nucleoside triphosphate in the cytosol. Formamidopyrimidine nucleoside triphosphate 7,8-8,9-dihydrolase (EC 3.5.4.16), no gene assigned.
- 2,5-Diaminopyrimidine nucleoside triphosphate <-> 2,5-Diamino-6-(5'-triphosphoryl-3',4'-trihydroxy-2'-oxopentyl)- amino-4-oxopyrimidine in the cytosol. GTP 7,8-8,9-dihydrolase (EC 3.5.4.16, 6.-.-.-), no gene assigned.
- 2,5-Diamino-6-(5'-triphosphoryl-3',4'-trihydroxy-2'-oxopentyl)- amino-4-oxopyrimidine -> H2O + 7,8-Dihydroneopterin 3'-triphosphate in the cytosol. 2-Amino-4-hydroxy-6-(erythro-1,2,3-trihydroxypropyl) (EC 3.5.4.16), no gene assigned.
- 7,8-Dihydroneopterin 3'-triphosphate <-> H+ + Triphosphate + 6-Pyruvoyltetrahydropterin in the cytosol. 2-Amino-4-hydroxy-6-(erythro-1,2,3-trihydroxypropyl) (EC 4.2.3.12), no gene assigned.
- 3 H2O + 7,8-Dihydroneopterin 3'-triphosphate -> 3 Phosphate + 3 H+ + Dihydroneopterin in the cytosol. 2-Amino-4-hydroxy-6-(erythro-1,2,3-trihydroxypropyl) (EC 3.1.3.1), no gene assigned.
- Dihydroneopterin <-> Glycolaldehyde + 6-hydroxymethyl dihydropterin in the cytosol. 2-Amino-4-hydroxy-6-(D-erythro-1,2,3-trihydroxypropyl)-7,8- (EC 4.1.2.25), no gene assigned.
- ABEE + 6-hydroxymethyl dihydropterin -> H2O + Dihydropteroate in the cytosol. 2-Amino-4-hydroxy-6-hydroxymethyl-7,8-dihydropteridine:4- (EC 2.5.1.15), no gene assigned.
- ATP + L-Glutamate + Dihydropteroate -> ADP + Phosphate + H+ + Dihydrofolate in the cytosol. 7,8-dihydropteroate:L-glutamate ligase (ADP-forming) (EC 6.3.2.12, 6.3.2.17), no gene assigned.
- ATP + 6-hydroxymethyl dihydropterin -> AMP + 2-Amino-4-hydroxy-6-hydroxymethyl-7-8-dihydropteridinediphosphate in the cytosol. ATP:2-amino-4-hydroxy-6-hydroxymethyl-7,8-dihydropteridine (EC 2.7.6.3), no gene assigned.
- ABEE + 2-Amino-4-hydroxy-6-hydroxymethyl-7-8-dihydropteridinediphosphate -> PPi + Dihydropteroate in the cytosol. 2-Amino-4-hydroxy-6-hydroxymethyl-7,8-dihydropteridine- (EC 2.5.1.15), no gene assigned.
- L-Glutamine + Chorismate -> L-Glutamate + ADC in the cytosol. chorismate:L-glutamine aminotransferase (EC 2.6.1.85), no gene assigned.
- ATP + L-Glutamate + Tetrahydrofolate -> ADP + Phosphate + H+ + THF-L-glutamate in the cytosol. Tetrahydrofolate:L-glutamate gamma-ligase (ADP-forming) (EC 6.3.2.17), no gene assigned.